Vitamin B6 metabolism in Gardnerella vaginalis
Subsystem of 2702.472 (emmamglass/bacterialvaginosis_interactions), a genome-scale metabolic model of Gardnerella vaginalis. It holds 4 reactions and 2 genes.
The model file names no subsystems; reactions are grouped by the subsystem or pathway that their identifiers have in BiGG, VMH, KEGG or MetaCyc, so a group may be only a fragment of its pathway.
Identifiers like gva:HMPREF0424_0214 are KEGG genes, often of other species, which seem to stand in for this genome's matching genes.

1. PYRIDOXINE-4-DEHYDROGENASE-RXN, EC 1.1.1.65
   Pyridoxol + NADP <-> Pyridoxal + NADPH + H+  (cytosol)
   Genes: gva:HMPREF0424_0214

2. ATP:pyridoxal 5'-phosphotransferase, EC 2.7.1.35
   ATP + Pyridoxal <-> Pyridoxal phosphate + ADP + H+  (cytosol)

3. O-Phospho-4-hydroxy-L-threonine phospho-lyase (adding water), EC 4.2.3.1
   4-(Phosphonooxy)-threonine + H2O -> 4-Hydroxy-L-threonine + Phosphate  (cytosol)
   Genes: gva:HMPREF0424_1019

4. Pyridoxal 5-Phosphate Synthase
   L-Glutamine + Glyceraldehyde3-phosphate + D-Ribulose5-phosphate -> 3 H2O + Phosphate + Pyridoxal phosphate + L-Glutamate + H+  (cytosol)